D-Alanine metabolism in Marinobacter hydrocarbonoclasticus ATCC 49840
Subsystem of Path2Models BMID000000142542, a genome-scale metabolic model of Marinobacter hydrocarbonoclasticus ATCC 49840. It holds 2 reactions and 2 genes.
The model assigns no subsystems; reactions are grouped by the KEGG pathway of their KEGG reaction, so a group may be only a fragment of its pathway. Arrows are two-way because the pipeline did not curate directions.

reaction | equation | compartment | EC | gene rule | PMID
MNXR614_i: D-alanine:D-alanine ligase (ADP-forming) | H(+) + D-alanyl-D-alanine + ADP + phosphate <-> 2 D-alanine zwitterion + ATP | intracellular | 6.3.2.4 | MARHY_RS03810 | -
MNXR626_i: alanine racemase | D-alanine zwitterion <-> L-alanine zwitterion | intracellular | 5.1.1.1 | alr | -